A KEGG organism pathway
Organism: Rhodococcus sp. RDE2 (Prokaryotes > Bacteria > Actinomycetota > Rhodococcus)
The steps and any description are KEGG's general ones. This genome's genes are matched to them by orthology.
Only part of this genome's gene assignments is listed here.

## Reaction sequence 1
(1) Pyruvate + Thiamin diphosphate => 2-(alpha-Hydroxyethyl)thiamine diphosphate. Pyruvate + Thiamin diphosphate <=> 2-(alpha-Hydroxyethyl)thiamine diphosphate + CO2 (R00014, EC 1.2.4.1). Catalysed by pyruvate dehydrogenase E1 component: aceE (RDE2_30660).
(2) 2-(alpha-Hydroxyethyl)thiamine diphosphate + Enzyme N6-(lipoyl)lysine <=> [Dihydrolipoyllysine-residue acetyltransferase] S-acetyldihydrolipoyllysine + Thiamin diphosphate (R03270, EC 1.2.4.1). Catalysed by pyruvate dehydrogenase E1 component: aceE.
(3) [Dihydrolipoyllysine-residue acetyltransferase] S-acetyldihydrolipoyllysine => Acetyl-CoA + Enzyme N6-(dihydrolipoyl)lysine. Acetyl-CoA + Enzyme N6-(dihydrolipoyl)lysine <=> CoA + [Dihydrolipoyllysine-residue acetyltransferase] S-acetyldihydrolipoyllysine (R02569, EC 2.3.1.12). Catalysed by pyruvate dehydrogenase E2 component (dihydrolipoyllysine-residue acetyltransferase): RDE2_30350.
- Alternative to steps 1-3: Pyruvate => Acetyl-CoA. Pyruvate + CoA + NAD+ <=> Acetyl-CoA + CO2 + NADH + H+ (R00209, EC 1.2.1.104). Catalysed by pyruvate dehydrogenase E1 component: aceE; dihydrolipoyl dehydrogenase: RDE2_38010; pyruvate dehydrogenase E2 component (dihydrolipoyllysine-residue acetyltransferase): RDE2_30350.
(4) Enzyme N6-(dihydrolipoyl)lysine <=> Enzyme N6-(lipoyl)lysine. Enzyme N6-(dihydrolipoyl)lysine + NAD+ <=> Enzyme N6-(lipoyl)lysine + NADH + H+ (R07618, EC 1.8.1.4). Catalysed by dihydrolipoyl dehydrogenase: RDE2_38010.

## Reaction sequence 2
(1) Octanoyl-[acp] => [Lipoyl-carrier protein E2]-N6-octanoyl-L-lysine. Octanoyl-[acp] + Lipoyl-carrier protein E2 <=> [Lipoyl-carrier protein E2]-N6-octanoyl-L-lysine + Acyl-carrier protein (R12427, EC 2.3.1.181). Catalysed by lipoyl(octanoyl) transferase: lipB (RDE2_30360).
(2) [Lipoyl-carrier protein E2]-N6-octanoyl-L-lysine => Enzyme N6-(dihydrolipoyl)lysine. [Lipoyl-carrier protein E2]-N6-octanoyl-L-lysine + [Fe-S] cluster scaffold protein carrying a [4Fe-4S]2+ cluster + 2 S-Adenosyl-L-methionine + 2 Reduced [2Fe-2S] ferredoxin + 8 H+ <=> Enzyme N6-(dihydrolipoyl)lysine + [Fe-S] cluster scaffold protein + 2 Hydrogen sulfide + 4 Fe2+ + 2 L-Methionine + 2 5'-Deoxyadenosine + 2 Oxidized [2Fe-2S] ferredoxin (R12423, EC 2.8.1.8). Catalysed by lipoyl synthase: lipA (RDE2_30370).
(3) From the substrate of step 1: Octanoyl-[acp] => [Glycine cleavage system H]-N6-octanoyl-L-lysine. Octanoyl-[acp] + Glycine cleavage system H <=> [Glycine cleavage system H]-N6-octanoyl-L-lysine + Acyl-carrier protein (R12428, EC 2.3.1.181). Catalysed by lipoyl(octanoyl) transferase: lipB.
(4) [Glycine cleavage system H]-N6-octanoyl-L-lysine => Dihydrolipoylprotein. [Glycine cleavage system H]-N6-octanoyl-L-lysine + [Fe-S] cluster scaffold protein carrying a [4Fe-4S]2+ cluster + 2 S-Adenosyl-L-methionine + 2 Reduced [2Fe-2S] ferredoxin + 8 H+ <=> Dihydrolipoylprotein + [Fe-S] cluster scaffold protein + 2 Hydrogen sulfide + 4 Fe2+ + 2 L-Methionine + 2 5'-Deoxyadenosine + 2 Oxidized [2Fe-2S] ferredoxin (R12424, EC 2.8.1.8). Catalysed by lipoyl synthase: lipA.

## Reaction sequence 3 (genes listed for only part of it)
(1) Glycine + Lipoylprotein => [Protein]-S8-aminomethyldihydrolipoyllysine + CO2. Reaction R03425.
(2) [Protein]-S8-aminomethyldihydrolipoyllysine + Tetrahydrofolate <=> Dihydrolipoylprotein + 5,10-Methylenetetrahydrofolate + Ammonia (R04125, EC 2.1.2.10). Catalysed by glycine cleavage system T protein (aminomethyltransferase): gcvT (RDE2_30330).
(3) Dihydrolipoylprotein <=> Lipoylprotein. Dihydrolipoylprotein + NAD+ <=> Lipoylprotein + NADH + H+ (R03815, EC 1.8.1.4). Catalysed by dihydrolipoyl dehydrogenase: RDE2_38010.
(4) From the substrate of step 2: Glycine + Tetrahydrofolate => Ammonia + 5,10-Methylenetetrahydrofolate. Glycine + Tetrahydrofolate + NAD+ <=> 5,10-Methylenetetrahydrofolate + Ammonia + CO2 + NADH + H+ (R01221, EC 1.4.1.27). Catalysed by dihydrolipoyl dehydrogenase: RDE2_38010; glycine cleavage system T protein (aminomethyltransferase): gcvT; glycine cleavage system H protein: gcvH (RDE2_27250).

## Further reactions
- Links Enzyme N6-(dihydrolipoyl)lysine + 2-Methylpropanoyl-CoA and [Dihydrolipoyllysine-residue (2-methylpropanoyl)transferase] S-(2-methylpropanoyl)dihydrolipoyllysine. 2-Methylpropanoyl-CoA + Enzyme N6-(dihydrolipoyl)lysine <=> CoA + [Dihydrolipoyllysine-residue (2-methylpropanoyl)transferase] S-(2-methylpropanoyl)dihydrolipoyllysine (R02662, EC 2.3.1.168). Catalysed by 2-oxoisovalerate dehydrogenase E2 component (dihydrolipoyl transacylase): RDE2_16740.
- Links Enzyme N6-(dihydrolipoyl)lysine + (S)-2-Methylbutanoyl-CoA and [Dihydrolipoyllysine-residue (2-methylpropanoyl)transferase] S-(2-methylbutanoyl)dihydrolipoyllysine. (S)-2-Methylbutanoyl-CoA + Enzyme N6-(dihydrolipoyl)lysine <=> CoA + [Dihydrolipoyllysine-residue (2-methylpropanoyl)transferase] S-(2-methylbutanoyl)dihydrolipoyllysine (R03174, EC 2.3.1.168). Catalysed by 2-oxoisovalerate dehydrogenase E2 component (dihydrolipoyl transacylase): RDE2_16740.
- Links Enzyme N6-(dihydrolipoyl)lysine + 3-Methylbutanoyl-CoA and [Dihydrolipoyllysine-residue (2-methylpropanoyl)transferase] S-(3-methylbutanoyl)dihydrolipoyllysine. 3-Methylbutanoyl-CoA + Enzyme N6-(dihydrolipoyl)lysine <=> CoA + [Dihydrolipoyllysine-residue (2-methylpropanoyl)transferase] S-(3-methylbutanoyl)dihydrolipoyllysine (R04097, EC 2.3.1.168). Catalysed by 2-oxoisovalerate dehydrogenase E2 component (dihydrolipoyl transacylase): RDE2_16740.
- 2-Oxoglutarate + Thiamin diphosphate => 3-Carboxy-1-hydroxypropyl-ThPP. 2-Oxoglutarate + Thiamin diphosphate <=> 3-Carboxy-1-hydroxypropyl-ThPP + CO2 (R00621, EC 1.2.4.2). Catalysed by multifunctional 2-oxoglutarate metabolism enzyme: kgd (RDE2_13930).
- 3-Carboxy-1-hydroxypropyl-ThPP + Enzyme N6-(lipoyl)lysine <=> [Dihydrolipoyllysine-residue succinyltransferase] S-succinyldihydrolipoyllysine + Thiamin diphosphate (R03316, EC 1.2.4.2). Catalysed by multifunctional 2-oxoglutarate metabolism enzyme: kgd.
- Links Thiamin diphosphate + 3-Methyl-2-oxobutanoic acid and 2-Methyl-1-hydroxypropyl-ThPP. 3-Methyl-2-oxobutanoic acid + Thiamin diphosphate <=> 2-Methyl-1-hydroxypropyl-ThPP + CO2 (R07599, EC 1.2.4.4). Catalysed by 2-oxoisovalerate dehydrogenase E1 component subunit alpha: RDE2_16760; 2-oxoisovalerate dehydrogenase E1 component subunit beta: RDE2_16750; 2-oxoisovalerate dehydrogenase E1 component: RDE2_42100.
- Links 2-Methyl-1-hydroxypropyl-ThPP + Enzyme N6-(lipoyl)lysine and Thiamin diphosphate + [Dihydrolipoyllysine-residue (2-methylpropanoyl)transferase] S-(2-methylpropanoyl)dihydrolipoyllysine. 2-Methyl-1-hydroxypropyl-ThPP + Enzyme N6-(lipoyl)lysine <=> [Dihydrolipoyllysine-residue (2-methylpropanoyl)transferase] S-(2-methylpropanoyl)dihydrolipoyllysine + Thiamin diphosphate (R07600, EC 1.2.4.4). Catalysed by 2-oxoisovalerate dehydrogenase E1 component subunit alpha: RDE2_16760; 2-oxoisovalerate dehydrogenase E1 component subunit beta: RDE2_16750; 2-oxoisovalerate dehydrogenase E1 component: RDE2_42100.
- Links Thiamin diphosphate + 4-Methyl-2-oxopentanoate and 3-Methyl-1-hydroxybutyl-ThPP. 4-Methyl-2-oxopentanoate + Thiamin diphosphate <=> 3-Methyl-1-hydroxybutyl-ThPP + CO2 (R07601, EC 1.2.4.4). Catalysed by 2-oxoisovalerate dehydrogenase E1 component subunit alpha: RDE2_16760; 2-oxoisovalerate dehydrogenase E1 component subunit beta: RDE2_16750; 2-oxoisovalerate dehydrogenase E1 component: RDE2_42100.
- Links 3-Methyl-1-hydroxybutyl-ThPP + Enzyme N6-(lipoyl)lysine and Thiamin diphosphate + [Dihydrolipoyllysine-residue (2-methylpropanoyl)transferase] S-(3-methylbutanoyl)dihydrolipoyllysine. 3-Methyl-1-hydroxybutyl-ThPP + Enzyme N6-(lipoyl)lysine <=> [Dihydrolipoyllysine-residue (2-methylpropanoyl)transferase] S-(3-methylbutanoyl)dihydrolipoyllysine + Thiamin diphosphate (R07602, EC 1.2.4.4). Catalysed by 2-oxoisovalerate dehydrogenase E1 component subunit alpha: RDE2_16760; 2-oxoisovalerate dehydrogenase E1 component subunit beta: RDE2_16750; 2-oxoisovalerate dehydrogenase E1 component: RDE2_42100.
- Links Thiamin diphosphate + (S)-3-Methyl-2-oxopentanoic acid and 2-Methyl-1-hydroxybutyl-ThPP. (S)-3-Methyl-2-oxopentanoic acid + Thiamin diphosphate <=> 2-Methyl-1-hydroxybutyl-ThPP + CO2 (R07603, EC 1.2.4.4). Catalysed by 2-oxoisovalerate dehydrogenase E1 component subunit alpha: RDE2_16760; 2-oxoisovalerate dehydrogenase E1 component subunit beta: RDE2_16750; 2-oxoisovalerate dehydrogenase E1 component: RDE2_42100.
- Links 2-Methyl-1-hydroxybutyl-ThPP + Enzyme N6-(lipoyl)lysine and Thiamin diphosphate + [Dihydrolipoyllysine-residue (2-methylpropanoyl)transferase] S-(2-methylbutanoyl)dihydrolipoyllysine. 2-Methyl-1-hydroxybutyl-ThPP + Enzyme N6-(lipoyl)lysine <=> [Dihydrolipoyllysine-residue (2-methylpropanoyl)transferase] S-(2-methylbutanoyl)dihydrolipoyllysine + Thiamin diphosphate (R07604, EC 1.2.4.4). Catalysed by 2-oxoisovalerate dehydrogenase E1 component subunit alpha: RDE2_16760; 2-oxoisovalerate dehydrogenase E1 component subunit beta: RDE2_16750; 2-oxoisovalerate dehydrogenase E1 component: RDE2_42100.
- [Dihydrolipoyllysine-residue succinyltransferase] S-succinyldihydrolipoyllysine => Succinyl-CoA + Enzyme N6-(dihydrolipoyl)lysine. Succinyl-CoA + Enzyme N6-(dihydrolipoyl)lysine <=> CoA + [Dihydrolipoyllysine-residue succinyltransferase] S-succinyldihydrolipoyllysine (R02570, EC 2.3.1.61). Catalysed by multifunctional 2-oxoglutarate metabolism enzyme: kgd.

The pathway described above: Lipoic acid metabolism - Rhodococcus sp. RDE2
KEGG pathway rhrd00785
Class: Metabolism > Metabolism of cofactors and vitamins

## Modules complete in this genome
- Pyruvate oxidation, pyruvate => acetyl-CoA (M00307)
- Lipoic acid biosynthesis, plants and bacteria, octanoyl-ACP => dihydrolipoyl-E2/H (M00881)
